One subsystem of SRR9219934.asm1 (Gibbons-Lab/2021_microbiome_course_data), a genome-scale metabolic model of an organism or community that the file does not name: 60 reactions and 118 genes.
The model file names no subsystems; reactions are grouped by the subsystem or pathway that their identifiers have in BiGG, VMH, KEGG or MetaCyc, so a group may be only a fragment of its pathway.

- ADP [cytosol] + 4 H+ [periplasm] + Phosphate [cytosol] <=> ATP [cytosol] + H2O [cytosol] + 3 H+ [cytosol]. ATP synthase (four protons for one ATP) (periplasm) (EC 3.6.3.14), encoded by (k141_73_66 and k141_73_67 and k141_73_68 and k141_73_69 and k141_73_70 and k141_73_71 and k141_73_72 and k141_73_73) or (k141_73_66 and k141_73_67 and k141_73_68 and k141_73_69 and k141_73_70 and k141_73_71 and k141_73_72 and k141_73_73 and k141_73_74). MetaNetX MNXR96136.
- ATP [cytosol] + Calcium [extracellular space] + H2O [cytosol] => ADP [cytosol] + Calcium [cytosol] + H+ [cytosol] + Phosphate [cytosol]. Calcium transport via ABC system (EC 3.6.3.8), encoded by k141_35_31. Rhea 18105, 18106; MetaNetX MNXR96434.
- 2 Ferrocytochrome c C42H53FeN8O6S2 + 0.5 O2 => 2 Ferricytochrome c C42H52FeN8O6S2 + H2O in the cytosol. CYO1b, encoded by k141_206_62 and k141_206_63. MetaNetX MNXR96966.
- 2 H+ [cytosol] + 0.5 O2 [cytosol] + Ubiquinol-8 [cytosol] => H2O [cytosol] + 2 H+ [extracellular space] + Ubiquinone-8 [cytosol]. Cytochrome oxidase bd (ubiquinol-8: 2 protons), encoded by k141_31_66 or (k141_176_91 and k141_31_66) or (k141_183_90 and k141_206_61 and k141_206_62 and k141_206_63 and k141_206_64 and k141_206_65 and k141_31_66) or (k141_206_61 and k141_206_62 and k141_206_63 and k141_206_64 and k141_206_65 and k141_31_66 and k141_31_67). MetaNetX MNXR97031.
- 2 H+ [cytosol] + 0.5 O2 [cytosol] + Ubiquinol-8 [cytosol] => H2O [cytosol] + 2 H+ [periplasm] + Ubiquinone-8 [cytosol]. Cytochrome oxidase bd (ubiquinol-8: 2 protons) (periplasm), encoded by (k141_183_89 and k141_183_90) or (k141_31_66 and k141_31_67) or (k141_31_65 and k141_31_66 and k141_31_67). MetaNetX MNXR97031.
- 4 H+ [cytosol] + 0.5 O2 [cytosol] + Ubiquinol-8 [cytosol] => H2O [cytosol] + 4 H+ [periplasm] + Ubiquinone-8 [cytosol]. Cytochrome oxidase bo3 (ubiquinol-8: 4 protons) (periplasm), encoded by k141_206_61 and k141_206_62 and k141_206_63 and k141_206_64. MetaNetX MNXR97036.
- 2 Ferrocytochrome c C42H53FeN8O6S2 [cytosol] + 2 H+ [cytosol] + 0.5 O2 [cytosol] => 2 Ferricytochrome c C42H52FeN8O6S2 [cytosol] + H2O [cytosol] + 2 H+ [periplasm]. Cytochrome c oxidase aa3  2 protons1 electron    periplasm, encoded by k141_206_62 and k141_206_63.
- Formate [periplasm] + 2 H+ [cytosol] + Ubiquinone-8 [cytosol] => CO2 [periplasm] + H+ [periplasm] + Ubiquinol-8 [cytosol]. Formate dehydrogenase (quinone-8) (periplasm), encoded by (k141_2_23 and k141_2_24) or (k141_22_20 and k141_22_21 and k141_22_22) or (k141_22_22 and k141_2_23 and k141_2_24) or (k141_2_23 and k141_2_24 and k141_2_25). Rhea 29075, 29076; MetaNetX MNXR99478.
- Formate [periplasm] + 2 H+ [cytosol] + Ubiquinone-8 [cytosol] => CO2 [cytosol] + H+ [periplasm] + Ubiquinol-8 [cytosol]. Formate dehydrogenase (quinone-8) (periplasm) (EC 1.2.2.1), encoded by (k141_22_20 and k141_22_21 and k141_22_22) or (k141_2_23 and k141_2_24 and k141_2_25). MetaNetX MNXR99479.
- Glycerol 3-phosphate + Ubiquinone-8 => Dihydroxyacetone phosphate + Ubiquinol-8 in the cytosol. Glycerol-3-phosphate dehydrogenase (ubiquinone-8), encoded by k141_39_131 or (k141_194_6 and k141_194_7) or (k141_194_6 and k141_194_7 and k141_194_8). Rhea 28751, 28752; MetaNetX MNXR99880.
- D-Glucose [periplasm] + H2O [periplasm] + Ubiquinone-8 [cytosol] => D-Gluconate [periplasm] + H+ [periplasm] + Ubiquinol-8 [cytosol]. Glucose dehydrogenase (ubiquinone-8 as acceptor) (periplasm), encoded by k141_176_38 or k141_40_77. MetaNetX MNXR100177.
- Hydrogen [cytosol] + 2 H+ [cytosol] + Ubiquinone-8 [cytosol] => 2 H+ [periplasm] + Ubiquinol-8 [cytosol]. Hydrogenase (ubiquinone-8: 2 protons) (periplasm), encoded by (k141_183_95 and k141_183_96) or (k141_6_11 and k141_6_8) or (k141_183_94 and k141_183_95 and k141_183_96) or (k141_6_10 and k141_6_11 and k141_6_8 and k141_6_9) or (k141_165_276 and k141_165_277 and k141_165_278 and k141_165_279 and k141_165_280 and k141_165_281) or (k141_165_276 and k141_165_277 and k141_165_278 and k141_165_280 and k141_165_281 and k141_170_21). Rhea 29059, 29060; MetaNetX MNXR100753.
- D-Lactate + Ubiquinone-8 => Pyruvate + Ubiquinol-8 in the cytosol. D-lactate dehydrogenase, encoded by k141_194_117 or (k141_6_32 and k141_6_33 and k141_6_34). Rhea 29079, 29080; MetaNetX MNXR101039.
- H2O + Pyruvate + Ubiquinone-8 => Acetate + CO2 + Ubiquinol-8 in the cytosol. Pyruvate oxidase, encoded by k141_176_76. Rhea 29167, 29168; MetaNetX MNXR103067.
- L-Lactate + Ubiquinone-8 => Pyruvate + Ubiquinol-8 in the cytosol. L-Lactate dehydrogenase (ubiquinone) (EC 1.1.2.3), encoded by k141_185_60 or (k141_206_180 and k141_206_181 and k141_206_182). MetaNetX MNXR101273.
- 4 H+ [cytosol] + NADH [cytosol] + Ubiquinone-8 [cytosol] => 3 H+ [periplasm] + NAD+ [cytosol] + Ubiquinol-8 [cytosol]. NADH dehydrogenase (ubiquinone-8 & 3 protons) (periplasm) (EC 1.6.5.3), encoded by (k141_170_188 and k141_170_189 and k141_170_190 and k141_170_191 and k141_170_192 and k141_170_194 and k141_170_195 and k141_170_196 and k141_170_197 and k141_170_198 and k141_170_199) or (k141_170_188 and k141_170_189 and k141_170_190 and k141_170_191 and k141_170_192 and k141_170_193 and k141_170_194 and k141_170_195 and k141_170_196 and k141_170_197 and k141_170_198 and k141_170_199 and k141_170_200). MetaNetX MNXR101864.
- H+ + NADH + Ubiquinone-8 => NAD+ + Ubiquinol-8 in the cytosol. NADH dehydrogenase (ubiquinone-8 ), encoded by k141_170_200 or k141_183_72 or k141_40_151 or k141_62_14 or k141_73_48 or (k141_170_188 and k141_170_189 and k141_170_190 and k141_170_191 and k141_170_192 and k141_170_193 and k141_170_194 and k141_170_195 and k141_170_196 and k141_170_197 and k141_170_198 and k141_170_199 and k141_170_200 and k141_2_132) or (k141_170_188 and k141_170_189 and k141_170_190 and k141_170_191 and k141_170_192 and k141_170_193 and k141_170_194 and k141_170_195 and k141_170_196 and k141_170_197 and k141_170_198 and k141_170_199 and k141_170_200 and k141_62_14). Rhea 29107, 29108; MetaNetX MNXR101872.
- H+ + NADPH + Ubiquinone-8 => NADP+ + Ubiquinol-8 in the cytosol. NADPH Quinone Reductase (Ubiquinone-8), encoded by k141_136_21 or k141_75_45. Rhea 29111, 29112; MetaNetX MNXR101891.
- NAD+ + NADPH => NADH + NADP+ in the cytosol. NAD transhydrogenase (EC 1.6.1.1, 1.6.1.2, 1.6.1.3), encoded by k141_18_9 or k141_2_132 or (k141_18_10 and k141_18_9). Rhea 11692, 11693; KEGG R00112; MetaNetX MNXR101898.
- 2 H+ [cytosol] + Nitrate [cytosol] + Ubiquinol-8 [cytosol] => H2O [cytosol] + 2 H+ [extracellular space] + Nitrite [cytosol] + Ubiquinone-8 [cytosol]. Nitrate reductase (Ubiquinol-8), encoded by k141_175_10 or (k141_22_29 and k141_22_30 and k141_22_32). Rhea 29147, 29148; MetaNetX MNXR101986.
- 5 H+ + 3 NADH + Nitrite => 2 H2O + 3 NAD+ + Ammonium in the cytosol. Nitrite Reductase (NADH) (EC 1.7.1.15, 1.7.1.4), encoded by k141_39_186 or (k141_39_185 and k141_39_186). Rhea 24628, 24629; KEGG R00787; MetaNetX MNXR102062.
- 2 H+ [cytosol] + Nitrate [cytosol] + Ubiquinol-8 [cytosol] => H2O [cytosol] + 2 H+ [periplasm] + Nitrite [cytosol] + Ubiquinone-8 [cytosol]. Nitrate reductase (Ubiquinol-8) (periplasm), encoded by (k141_175_10 and k141_175_7 and k141_175_8 and k141_175_9) or (k141_22_29 and k141_22_30 and k141_22_31 and k141_22_32). Rhea 29147, 29148; MetaNetX MNXR101986.
- ATP + Phosphate => ADP + Diphosphate in the cytosol. Polyphosphate kinase, encoded by k141_170_7.
- ATP + Diphosphate => ADP + Inorganic triphosphate in the cytosol. Polyphosphate kinase, encoded by k141_170_7.
- 2 O2 + Ubiquinol-8 => 2 H+ + 2 Superoxide anion + Ubiquinone-8 in the cytosol. Quinol monooxygenase (Ubiquinol-8), encoded by k141_136_22. Rhea 29175, 29176; MetaNetX MNXR103392.
- FADH2 + Ubiquinone-8 => FAD + Ubiquinol-8 in the cytosol. Succinate dehyrdogenase, encoded by k141_40_155 or (k141_31_84 and k141_31_85 and k141_31_86 and k141_31_87). MetaNetX MNXR104630.
- Ubiquinone-8 + Succinate => Fumarate + Ubiquinol-8 in the cytosol. Succinate dehydrogenase (irreversible), encoded by (k141_31_84 and k141_31_85) or (k141_31_84 and k141_31_85 and k141_31_87) or (k141_31_84 and k141_31_85 and k141_31_86 and k141_31_87). Rhea 29187, 29188; MetaNetX MNXR99641.
- Ubiquinol-8 [cytosol] + Tetrathionate [periplasm] => 2 H+ [periplasm] + Ubiquinone-8 [cytosol] + 2 Thiosulfate [periplasm]. Tetrathionate Dehydrogenase ubiquinone 8  periplasm, encoded by k141_75_67. MetaNetX MNXR104781.
- 2 H+ [periplasm] + Menaquinol 8 [cytosol] + Thiosulfate [periplasm] => Hydrogen sulfide [periplasm] + 2 H+ [cytosol] + Menaquinone 8 [cytosol] + Sulfite [periplasm]. Thiosulfate Dehydrogenase menaquinone 8  periplasm, encoded by k141_169_59 and k141_169_60 and k141_176_98. MetaNetX MNXR104960.
- Formate [periplasm] + 2 H+ [cytosol] + Menaquinone 8 [cytosol] => CO2 [periplasm] + H+ [periplasm] + Menaquinol 8 [cytosol]. Formate Dehydrogenase (menaquinone-8) (periplasm), encoded by (k141_2_23 and k141_2_24) or (k141_22_20 and k141_22_21 and k141_22_22) or (k141_22_22 and k141_2_23 and k141_2_24) or (k141_2_23 and k141_2_24 and k141_2_25). MetaNetX MNXR99480.
- 2 H+ [cytosol] + Menaquinol 8 [cytosol] + 0.5 O2 [cytosol] => H2O [cytosol] + 2 H+ [periplasm] + Menaquinone 8 [cytosol]. Cytochrome oxidase bd (menaquinol-8: 2 protons) (periplasm), encoded by (k141_183_89 and k141_183_90) or (k141_31_66 and k141_31_67) or (k141_176_90 and k141_176_91 and k141_31_66 and k141_31_67). MetaNetX MNXR97032.
- Formate [periplasm] + 2 H+ [cytosol] + Menaquinone 8 [cytosol] => CO2 [cytosol] + H+ [periplasm] + Menaquinol 8 [cytosol]. Formate Dehydrogenase (menaquinone-8) (periplasm) (EC 1.2.2.1), encoded by (k141_22_20 and k141_22_21 and k141_22_22) or (k141_2_23 and k141_2_24 and k141_2_25). MetaNetX MNXR99481.
- Dimethyl sulfoxide [periplasm] + Menaquinol 8 [cytosol] => Dimethyl sulfide [periplasm] + H2O [periplasm] + Menaquinone 8 [cytosol]. Dimethyl sulfoxide reductase (Menaquinol 8) (periplasm), encoded by k141_169_265 or k141_176_99 or (k141_169_265 and k141_169_266) or (k141_176_98 and k141_176_99) or (k141_176_100 and k141_176_98 and k141_176_99) or (k141_176_99 and k141_18_22 and k141_18_24 and k141_18_25). MetaNetX MNXR97530.
- Glycerol 3-phosphate + Menaquinone 8 => Dihydroxyacetone phosphate + Menaquinol 8 in the cytosol. Glycerol-3-phosphate dehydrogenase (menaquinone-8), encoded by k141_39_131 or (k141_194_6 and k141_194_7) or (k141_194_6 and k141_194_7 and k141_194_8). Rhea 29223, 29224; MetaNetX MNXR99881.
- 2 H+ [cytosol] + Menaquinol 8 [cytosol] + Nitrate [cytosol] => H2O [cytosol] + 2 H+ [extracellular space] + Menaquinone 8 [cytosol] + Nitrite [cytosol]. Nitrate reductase (Menaquinol-8), encoded by k141_175_10 and k141_22_29 and k141_22_30 and k141_22_32. Rhea 29139, 29140; MetaNetX MNXR101988.
- Hydrogen [cytosol] + 2 H+ [cytosol] + Menaquinone 8 [cytosol] => 2 H+ [periplasm] + Menaquinol 8 [cytosol]. Hydrogenase (menaquinone8: 2 protons) (periplasm), encoded by (k141_183_95 and k141_183_96) or (k141_6_11 and k141_6_8) or (k141_183_94 and k141_183_95 and k141_183_96) or (k141_6_10 and k141_6_11 and k141_6_8 and k141_6_9). Rhea 29051, 29052; MetaNetX MNXR100754.
- 2 H+ [cytosol] + Menaquinol 8 [cytosol] + Nitrate [cytosol] => H2O [cytosol] + 2 H+ [periplasm] + Menaquinone 8 [cytosol] + Nitrite [cytosol]. Nitrate reductase (Menaquinol-8) (periplasm), encoded by (k141_175_10 and k141_175_9) or (k141_175_10 and k141_175_7 and k141_175_9) or (k141_175_10 and k141_175_7 and k141_175_8 and k141_175_9) or (k141_22_29 and k141_22_30 and k141_22_31 and k141_22_32). Rhea 29139, 29140; MetaNetX MNXR101988.
- L-Lactate + Menaquinone 8 => Menaquinol 8 + Pyruvate in the cytosol. L-Lactate dehydrogenase (menaquinone) (EC 1.1.2.3), encoded by k141_185_60 or (k141_206_180 and k141_206_181 and k141_206_182). MetaNetX MNXR101275.
- Menaquinol 8 + 2 O2 => 2 H+ + Menaquinone 8 + 2 Superoxide anion in the cytosol. Quinol monooxygenase (menaquinol 8), encoded by k141_136_22. Rhea 29183, 29184; MetaNetX MNXR103393.
- H+ + Menaquinone 8 + NADH => Menaquinol 8 + NAD+ in the cytosol. NADH dehydrogenase (menaquinone-8 & 0 protons), encoded by k141_183_72 or k141_40_151 or k141_62_14 or k141_73_48 or (k141_165_281 and k141_170_189 and k141_170_190 and k141_170_192 and k141_170_193 and k141_170_196 and k141_170_197 and k141_170_198 and k141_170_199 and k141_170_200) or (k141_170_188 and k141_170_189 and k141_170_190 and k141_170_191 and k141_170_192 and k141_170_193 and k141_170_194 and k141_170_195 and k141_170_196 and k141_170_197 and k141_170_198 and k141_170_199 and k141_170_200 and k141_2_132) or (k141_170_188 and k141_170_189 and k141_170_190 and k141_170_191 and k141_170_192 and k141_170_193 and k141_170_194 and k141_170_195 and k141_170_196 and k141_170_197 and k141_170_198 and k141_170_199 and k141_170_200 and k141_62_14). Rhea 29243, 29244; MetaNetX MNXR101863.
- Menaquinol 8 [cytosol] + Tetrathionate [periplasm] => 2 H+ [periplasm] + Menaquinone 8 [cytosol] + 2 Thiosulfate [periplasm]. Tetrathionate Dehydrogenase menaquinone 8  periplasm, encoded by k141_75_67. MetaNetX MNXR104779.
- 4 H+ [cytosol] + Menaquinone 8 [cytosol] + NADH [cytosol] => 3 H+ [periplasm] + Menaquinol 8 [cytosol] + NAD+ [cytosol]. NADH dehydrogenase (menaquinone-8 & 3 protons) (periplasm) (EC 1.6.5.3), encoded by (k141_170_188 and k141_170_189 and k141_170_190 and k141_170_191 and k141_170_192 and k141_170_194 and k141_170_195 and k141_170_196 and k141_170_197 and k141_170_198 and k141_170_199) or (k141_170_188 and k141_170_189 and k141_170_190 and k141_170_191 and k141_170_192 and k141_170_193 and k141_170_194 and k141_170_195 and k141_170_196 and k141_170_197 and k141_170_198 and k141_170_199 and k141_170_200). MetaNetX MNXR101865.
- H+ [periplasm] + Menaquinol 8 [cytosol] + Trimethylamine N-oxide [periplasm] => H2O [periplasm] + Menaquinone 8 [cytosol] + Trimethylamine [periplasm]. Trimethylamine N-oxide reductase (menaquinol 8) (periplasm), encoded by k141_169_265 or (k141_169_265 and k141_169_266) or (k141_183_79 and k141_183_80). MetaNetX MNXR104879.
- H+ + Menaquinone 8 + NADPH => Menaquinol 8 + NADP+ in the cytosol. NADPH Quinone Reductase (Menaquinone-8), encoded by k141_136_21 or k141_183_72 or (k141_170_193 and k141_170_41). Rhea 29115, 29116; MetaNetX MNXR101892.
- 2-Demethylmenaquinol 8 [cytosol] + 2 H+ [periplasm] + Thiosulfate [periplasm] => 2-Demethylmenaquinone 8 [cytosol] + Hydrogen sulfide [periplasm] + 2 H+ [cytosol] + Sulfite [periplasm]. Thiosulfate Dehydrogenase Demethylmenaquinol 8  periplasm, encoded by k141_169_59 and k141_169_60 and k141_176_98. MetaNetX MNXR104961.
- 2-Demethylmenaquinone 8 + Glycerol 3-phosphate => 2-Demethylmenaquinol 8 + Dihydroxyacetone phosphate in the cytosol. Glycerol-3-phosphate dehydrogenase (demethylmenaquinone-8) (EC 1.1.99.5), encoded by (k141_194_6 and k141_194_7) or (k141_194_6 and k141_194_7 and k141_194_8). MetaNetX MNXR99882.
- 2-Demethylmenaquinol 8 [cytosol] + Dimethyl sulfoxide [periplasm] => 2-Demethylmenaquinone 8 [cytosol] + Dimethyl sulfide [periplasm] + H2O [periplasm]. Dimethyl sulfoxide reductase (Demethylmenaquinol 8) (periplasm), encoded by k141_169_265 or k141_176_99 or (k141_169_265 and k141_169_266) or (k141_176_98 and k141_176_99) or (k141_176_100 and k141_176_98 and k141_176_99). MetaNetX MNXR97532.
- 2-Demethylmenaquinone 8 [cytosol] + Hydrogen [cytosol] + 2 H+ [cytosol] => 2-Demethylmenaquinol 8 [cytosol] + 2 H+ [periplasm]. Hydrogenase (Demethylmenaquinone-8: 2 protons) (periplasm) (EC 1.18.99.1), encoded by (k141_183_95 and k141_183_96) or (k141_6_11 and k141_6_8) or (k141_183_94 and k141_183_95 and k141_183_96) or (k141_6_10 and k141_6_11 and k141_6_8 and k141_6_9). MetaNetX MNXR100755.
- 2-Demethylmenaquinol 8 [cytosol] + Tetrathionate [periplasm] => 2-Demethylmenaquinone 8 [cytosol] + 2 H+ [periplasm] + 2 Thiosulfate [periplasm]. Tetrathionate Dehydrogenase Demethylmenaquinol 8 periplasm, encoded by k141_75_67. MetaNetX MNXR104780.
- 2-Demethylmenaquinone 8 [cytosol] + 4 H+ [cytosol] + NADH [cytosol] => 2-Demethylmenaquinol 8 [cytosol] + 3 H+ [periplasm] + NAD+ [cytosol]. NADH dehydrogenase (demethylmenaquinone-8 & 3 protons) (periplasm) (EC 1.6.5.3), encoded by (k141_170_188 and k141_170_189 and k141_170_190 and k141_170_191 and k141_170_192 and k141_170_194 and k141_170_195 and k141_170_196 and k141_170_197 and k141_170_198 and k141_170_199) or (k141_170_188 and k141_170_189 and k141_170_190 and k141_170_191 and k141_170_192 and k141_170_193 and k141_170_194 and k141_170_195 and k141_170_196 and k141_170_197 and k141_170_198 and k141_170_199 and k141_170_200). MetaNetX MNXR101866.
- 2-Demethylmenaquinol 8 [cytosol] + H+ [periplasm] + Trimethylamine N-oxide [periplasm] => 2-Demethylmenaquinone 8 [cytosol] + H2O [periplasm] + Trimethylamine [periplasm]. Trimethylamine N-oxide reductase (demethylmenaquinol 8) (periplasm), encoded by k141_169_265 or (k141_169_265 and k141_169_266) or (k141_183_79 and k141_183_80). MetaNetX MNXR104881.
- 2-Demethylmenaquinone 8 + H+ + NADH => 2-Demethylmenaquinol 8 + NAD+ in the cytosol. NADH dehydrogenase (demethylmenaquinone-8 & 0 protons), encoded by k141_183_72 or k141_40_151 or k141_62_14 or k141_73_48 or (k141_165_281 and k141_170_189 and k141_170_190 and k141_170_192 and k141_170_193 and k141_170_196 and k141_170_197 and k141_170_198 and k141_170_199 and k141_170_200) or (k141_170_188 and k141_170_189 and k141_170_190 and k141_170_191 and k141_170_192 and k141_170_193 and k141_170_194 and k141_170_195 and k141_170_196 and k141_170_197 and k141_170_198 and k141_170_199 and k141_170_200 and k141_2_132) or (k141_170_188 and k141_170_189 and k141_170_190 and k141_170_191 and k141_170_192 and k141_170_193 and k141_170_194 and k141_170_195 and k141_170_196 and k141_170_197 and k141_170_198 and k141_170_199 and k141_170_200 and k141_62_14). Rhea 30507, 30508; MetaNetX MNXR101876.
- 2-Demethylmenaquinone 8 + H+ + NADPH => 2-Demethylmenaquinol 8 + NADP+ in the cytosol. NADPH Quinone Reductase (2-Demethylmenaquinone-8), encoded by k141_136_21. Rhea 30511, 30512; MetaNetX MNXR101893.
- 2 H+ [periplasm] + Ubiquinol-8 [cytosol] + Thiosulfate [periplasm] => Hydrogen sulfide [periplasm] + 2 H+ [cytosol] + Ubiquinone-8 [cytosol] + Sulfite [periplasm]. Thiosulfate Dehydrogenase ubiquinone 8  periplasm, encoded by k141_169_59 and k141_169_60 and k141_176_98. MetaNetX MNXR104962.
- 2 H+ [extracellular space] + NADH [cytosol] + NADP+ [cytosol] => 2 H+ [cytosol] + NAD+ [cytosol] + NADPH [cytosol]. NAD(P) transhydrogenase (EC 1.6.1.1), encoded by k141_2_132. MetaNetX MNXR104805.
- 2 H+ [periplasm] + NADH [cytosol] + NADP+ [cytosol] => 2 H+ [cytosol] + NAD+ [cytosol] + NADPH [cytosol]. NAD(P) transhydrogenase (periplasm) (EC 1.6.1.1), encoded by k141_2_132 or (k141_18_10 and k141_18_9). MetaNetX MNXR104805.
- H+ + NADPH + Oxidized thioredoxin => NADP+ + Reduced thioredoxin in the cytosol. Thioredoxin reductase (NADPH) (EC 1.6.4.5, 1.8.1.9), encoded by k141_100_6 or k141_176_92 or k141_31_182 or k141_39_32 or k141_60_15 or k141_66_14 or (k141_100_6 and k141_176_92) or (k141_176_92 and k141_60_15) or (k141_39_32 and k141_60_15). KEGG R02016; MetaNetX MNXR104766.
- Ubiquinol-8 [cytosol] + Trithionate [extracellular space] => 4 H+ [cytosol] + Ubiquinone-8 [cytosol] + Sulfite [extracellular space] + Thiosulfate [extracellular space]. Trithionate Reductase, encoded by k141_75_67. MetaNetX MNXR104974.
- L-Carnitine + Crotonobetainyl-CoA <=> L-Carnitinyl-CoA + Crotonobetaine in the cytosol. Crotonobetainyl-CoA: carnitine CoA transferase (EC 2.8.3.21), encoded by k141_40_159. Rhea 28526, 28527; KEGG R10643; MetaNetX MNXR96899.
- L-Carnitinyl-CoA <=> Crotonobetainyl-CoA + H2O in the cytosol. Carnityl-CoA dehydratse (EC 4.2.1.149), encoded by k141_40_161. Rhea 28338, 28339; KEGG R10675; MetaNetX MNXR96900.

Subsystem: Oxidative Phosphorylation